L_lactis_310 (DriesClose/Validation-PaRMMoSaHN): GDP-glucose biosynthesis
Organism: an organism or community that the file does not name
8 reactions and 2 genes.

- D-Glucose + ATP => H+ + ADP + D-glucose-6-phosphate in the cytosol. ATP:D-glucose 6-phosphotransferase (EC 2.7.1.1, 2.7.1.2), encoded by MAHDIM_11645.
- Glucose-1-phosphate <=> D-glucose-6-phosphate in the cytosol. alpha-D-Glucose 1-phosphate 1,6-phosphomutase (EC 5.4.2.2, 2.7.5.1), no gene assigned.
- Ribose 1-phosphate <=> ribose-5-phosphate in the cytosol. D-Ribose 1,5-phosphomutase (EC 5.4.2.7, 2.7.5.6), encoded by MAHDIM_05740.
- beta-D-Glucose + ATP => H+ + ADP + beta-D-Glucose 6-phosphate in the cytosol. ATP:beta-D-glucose 6-phosphotransferase (EC 2.7.1.1, 2.7.1.2), encoded by MAHDIM_11645.
- Glucose-1-phosphate <=> beta-D-Glucose 6-phosphate in the cytosol. alpha-D-glucose 1,6-phosphomutase (EC 5.4.2.2, 2.7.5.1), no gene assigned.
- alpha-D-Hexose 1-phosphate <=> alpha-D-Hexose 6-phosphate in the cytosol. alpha-D-Hexose 1-phosphate 1,6-phosphomutase (EC 5.4.2.2, 2.7.5.1), no gene assigned.
- Ribose 1-phosphate <=> alpha-D-Ribose 5-phosphate in the cytosol. D-Ribose 1,5-phosphomutase (EC 5.4.2.7, 2.7.5.6), encoded by MAHDIM_05740.
- ATP + ALPHA-D-GLUCOSE => H+ + ADP + 6-O-phosphonato-alpha-D-glucopyranose in the cytosol. ATP:alpha-D-glucose 6-phosphotransferase (EC 2.7.1.1, 2.7.1.2), encoded by MAHDIM_11645.

Genes: MAHDIM_11645, MAHDIM_05740